Lactobacillus paracasei subsp. paracasei Lpp227 (Tjmoutinho/Lactobacillus): Riboflavin metabolism
Organism: Lacticaseibacillus paracasei subsp. paracasei Lpp227
3 reactions and 2 genes.
The model file names no subsystems; reactions are grouped by the subsystem or pathway that their identifiers have in BiGG, VMH, KEGG or MetaCyc, so a group may be only a fragment of its pathway.

1. ATP:riboflavin 5'-phosphotransferase, EC 2.7.1.26
   ATP + Riboflavin ⇌ ADP + FMN + H+  (cytosol)
   Genes: 1256214_._3_._peg_._680 and 1256214_._3_._peg_._680

2. ATP:FMN adenylyltransferase, EC 2.7.7.2
   ATP + FMN → PPi + FAD  (cytosol)
   Genes: 1256214_._3_._peg_._680 and 1256214_._3_._peg_._680

3. 2,5-Diamino-6-hydroxy-4-(5-phosphoribosylamino)-pyrimidine 2-aminohydrolase, EC 3.5.4.26
   H2O + H+ + 2,5-Diamino-6-(5'-phosphoribosylamino)-4-pyrimidineone → NH3 + 5-Amino-6--5-phosphoribosylaminouracil  (cytosol)
   Genes: 1256214_._3_._peg_._2531